Butanoate metabolism in Anaerococcus mediterraneensis
Subsystem of 1870984.4 (emmamglass/ProbioticsAndWomensHealth), a genome-scale metabolic model of Anaerococcus mediterraneensis. It holds 4 reactions and 4 genes.
The model file names no subsystems; reactions are grouped by the subsystem or pathway that their identifiers have in BiGG, VMH, KEGG or MetaCyc, so a group may be only a fragment of its pathway.
Gene identifiers with a prefix, such as apr:Apre_1350, appear to be sequence matches in KEGG and can belong to other species.

1. RXN-8889, EC 2.8.3.-
   4-Hydroxybutanoate + Acetyl-CoA ⇌ Acetate + 4-Hydroxybutyryl-CoA  (cytosol)
   Genes: apr:Apre_1350 or arf:AR1Y2_2846

2. rxn02527, EC 1.1.1.-
   Butanal + NADH + H+ ⇌ n-Butanol + NAD  (cytosol)
   Genes: cia:BEN51_04660

3. ENZRXN-201-RXN, EC 1.1.1.-
   NADPH + H+ + Butanal ⇌ NADP + n-Butanol  (cytosol)
   Genes: cia:BEN51_04660

4. Vinylacetyl-CoA delta3-delta2-isomerase, EC 5.3.3.3
   3-Butenoyl-CoA ⇌ Crotonyl-CoA  (cytosol)
   Genes: osp:Odosp_2062

Genes: apr:Apre_1350, arf:AR1Y2_2846, cia:BEN51_04660, osp:Odosp_2062